lane121s003955_bin.1.s (franciscozorrilla/soil_auxo): Oxidative Phosphorylation
Organism: an organism or community that the file does not name
19 reactions and 18 genes.
The model file names no subsystems; reactions are grouped by the subsystem or pathway that their identifiers have in BiGG, VMH, KEGG or MetaCyc, so a group may be only a fragment of its pathway.

reaction | equation | compartment | EC | gene rule | PMID
ATP synthase (four protons for one ATP) (periplasm) | ADP [cytosol] + 4 H+ [periplasm] + Phosphate [cytosol] ⇌ ATP [cytosol] + H2O [cytosol] + 3 H+ [cytosol] | several | 3.6.3.14 | NODE_9_length_195190_cov_123_663492_6 or (NODE_9_length_195190_cov_123_663492_13 and NODE_9_length_195190_cov_123_663492_6) | -
Calcium transport via ABC system | ATP [cytosol] + Calcium [extracellular space] + H2O [cytosol] → ADP [cytosol] + Calcium [cytosol] + H+ [cytosol] + Phosphate [cytosol] | several | 3.6.3.8 | NODE_24_length_57269_cov_114_721395_8 | -
Glucose dehydrogenase (ubiquinone-8 as acceptor) (periplasm) | D-Glucose [periplasm] + H2O [periplasm] + Ubiquinone-8 [cytosol] → D-Gluconate [periplasm] + H+ [periplasm] + Ubiquinol-8 [cytosol] | several | - | NODE_17_length_103321_cov_99_623232_22 or NODE_18_length_91237_cov_144_388021_7 | -
NADH dehydrogenase (ubiquinone-8 ) | H+ + NADH + Ubiquinone-8 → NAD+ + Ubiquinol-8 | cytosol | - | NODE_8_length_197715_cov_103_274583_143 | -
NADPH Quinone Reductase (Ubiquinone-8) | H+ + NADPH + Ubiquinone-8 → NADP+ + Ubiquinol-8 | cytosol | - | NODE_27_length_45976_cov_114_077801_35 | -
NAD transhydrogenase | NAD+ + NADPH → NADH + NADP+ | cytosol | 1.6.1.1, 1.6.1.2, 1.6.1.3 | NODE_1_length_615203_cov_120_834644_50 and NODE_1_length_615203_cov_120_834644_51 | -
Nitrate reductase (Ubiquinol-8) | 2 H+ [cytosol] + Nitrate [cytosol] + Ubiquinol-8 [cytosol] → H2O [cytosol] + 2 H+ [extracellular space] + Nitrite [cytosol] + Ubiquinone-8 [cytosol] | several | - | - | -
Nitrite Reductase (NADH) | 5 H+ + 3 NADH + Nitrite → 2 H2O + 3 NAD+ + Ammonium | cytosol | 1.7.1.15, 1.7.1.4 | NODE_4_length_301172_cov_102_433996_227 or (NODE_4_length_301172_cov_102_433996_227 and NODE_4_length_301172_cov_102_433996_228) | -
Polyphosphate kinase | ATP + Phosphate → ADP + Diphosphate | cytosol | - | NODE_1_length_615203_cov_120_834644_538 | -
Polyphosphate kinase | ATP + Diphosphate → ADP + Inorganic triphosphate | cytosol | - | NODE_1_length_615203_cov_120_834644_538 | -
NAD(P) transhydrogenase (periplasm) | 2 H+ [periplasm] + NADH [cytosol] + NADP+ [cytosol] → 2 H+ [cytosol] + NAD+ [cytosol] + NADPH [cytosol] | several | 1.6.1.1 | NODE_1_length_615203_cov_120_834644_50 and NODE_1_length_615203_cov_120_834644_51 | -
Thioredoxin reductase (NADPH) | H+ + NADPH + Oxidized thioredoxin → NADP+ + Reduced thioredoxin | cytosol | 1.6.4.5, 1.8.1.9 | NODE_4_length_301172_cov_102_433996_254 or NODE_7_length_205114_cov_160_359442_177 or NODE_7_length_205114_cov_160_359442_88 or NODE_9_length_195190_cov_123_663492_43 | -
Cytochrome oxidase bd (menaquinol-8: 2 protons) (periplasm) | 2 H+ [cytosol] + Menaquinol 8 [cytosol] + 0.5 O2 [cytosol] → H2O [cytosol] + 2 H+ [periplasm] + Menaquinone 8 [cytosol] | several | - | NODE_9_length_195190_cov_123_663492_86 and NODE_9_length_195190_cov_123_663492_87 | -
NADH dehydrogenase (menaquinone-8 & 0 protons) | H+ + Menaquinone 8 + NADH → Menaquinol 8 + NAD+ | cytosol | - | NODE_8_length_197715_cov_103_274583_143 | -
NADPH Quinone Reductase (Menaquinone-8) | H+ + Menaquinone 8 + NADPH → Menaquinol 8 + NADP+ | cytosol | - | NODE_27_length_45976_cov_114_077801_35 | -
NADH dehydrogenase (demethylmenaquinone-8 & 0 protons) | 2-Demethylmenaquinone 8 + H+ + NADH → 2-Demethylmenaquinol 8 + NAD+ | cytosol | - | NODE_8_length_197715_cov_103_274583_143 | -
Tetrathionate Dehydrogenase Demethylmenaquinol 8 periplasm | 2-Demethylmenaquinol 8 [cytosol] + Tetrathionate [periplasm] → 2-Demethylmenaquinone 8 [cytosol] + 2 H+ [periplasm] + 2 Thiosulfate [periplasm] | several | - | - | -
NADPH Quinone Reductase (2-Demethylmenaquinone-8) | 2-Demethylmenaquinone 8 + H+ + NADPH → 2-Demethylmenaquinol 8 + NADP+ | cytosol | - | NODE_27_length_45976_cov_114_077801_35 | -
Thiosulfate Dehydrogenase Demethylmenaquinol 8  periplasm | 2-Demethylmenaquinol 8 [cytosol] + 2 H+ [periplasm] + Thiosulfate [periplasm] → 2-Demethylmenaquinone 8 [cytosol] + Hydrogen sulfide [periplasm] + 2 H+ [cytosol] + Sulfite [periplasm] | several | - | - | -